Thiamine metabolism in Streptococcus pneumoniae GA17457
Subsystem of AGORA2 Streptococcus pneumoniae GA17457, a genome-scale metabolic model of Streptococcus pneumoniae GA17457, version 2.01. It holds 9 reactions and 12 genes.

1. tRNA uracil 4-sulfurtransferase
   Adenylyl-[ThiS protein] + S-sulfanylcysteine-[IscS protein] + NADPH <=> AMP + HS-[IscS protein] + NADP+ + Thiocarboxy-[ThiS protein]  (cytosol)
   Genes: 760787.3.870_15.peg

2. thiazole phosphate synthesis
   ATP + L-cysteine + 1-deoxy-D-xylulose 5-phosphate + L-tyrosine => 4-Hydroxy-benzyl alcohol + 4-Methyl-5-(2-phosphoethyl)-thiazole + L-alanine + AMP + CO2 + H2O + H+ + Diphosphate  (cytosol)
   Genes: unknown genes and SPAR46_RS08845

3. thiamine-phosphate diphosphorylase, EC 2.5.1.3
   2-Methyl-4-amino-5-hydroxymethylpyrimidine diphosphate + 4-Methyl-5-(2-phosphoethyl)-thiazole + H+ => Diphosphate + Thiamin monophosphate  (cytosol)
   Genes: SPAR46_RS06990 or SPAR46_RS07025

4. Thiamine-phosphate diphosphorylase
   2-Methyl-4-amino-5-hydroxymethylpyrimidine diphosphate + 4-Methyl-5-[2-(phosphonooxy)ethyl]-1,3-thiazole-2-carboxylate + 2 H+ <=> CO2 + Diphosphate + Thiamin monophosphate  (cytosol)
   Genes: 760787.3.700_5.peg or 760787.3.708_5.peg

5. Thiamin Pyrophosphokinase (Ec 2.7.6.2)
   ATP + Thiamin => AMP + H+ + Thiamine diphosphate  (cytosol)
   Genes: SPAR46_RS12925

6. thiaminase, EC 3.5.99.2
   H2O + Thiamin => 4-Amino-5-hydroxymethyl-2-methylpyrimidine + 4-Methyl-5-(2-hydroxyethyl)-thiazole + H+  (cytosol)
   Genes: SPAR46_RS07010

7. hydroxymethylpyrimidine kinase (ATP), EC 2.7.1.49
   4-Amino-5-hydroxymethyl-2-methylpyrimidine + ATP => 4-Amino-2-methyl-5-phosphomethylpyrimidine + ADP + H+  (cytosol)
   Genes: SPAR46_RS07030

8. phosphomethylpyrimidine kinase, EC 2.7.4.7
   4-Amino-2-methyl-5-phosphomethylpyrimidine + ATP => 2-Methyl-4-amino-5-hydroxymethylpyrimidine diphosphate + ADP  (cytosol)
   Genes: 760787.3.709_18.peg

9. hydroxyethylthiazole kinase, EC 2.7.1.50
   4-Methyl-5-(2-hydroxyethyl)-thiazole + ATP => 4-Methyl-5-(2-phosphoethyl)-thiazole + ADP + H+  (cytosol)
   Genes: SPAR46_RS06985 or SPAR46_RS07020

Genes: SPAR46_RS06985, SPAR46_RS07020, SPAR46_RS07030, 760787.3.709_18.peg, 760787.3.870_15.peg, SPAR46_RS08845, SPAR46_RS12925, SPAR46_RS07010, SPAR46_RS06990, SPAR46_RS07025, 760787.3.700_5.peg, 760787.3.708_5.peg